One subsystem of 1776.13 (emmamglass/ProbioticsAndWomensHealth), a genome-scale metabolic model of Mycolicibacterium flavescens: 3 reactions and 5 genes.
The model file names no subsystems; reactions are grouped by the subsystem or pathway that their identifiers have in BiGG, VMH, KEGG or MetaCyc, so a group may be only a fragment of its pathway.
The model names genes by KEGG entries, such as mmc:Mmcs_2000. These are probably homologs, not this organism's own genes.

1. Primary-Amine Oxidase, EC 1.4.3.21
   N-Methylputrescine + O2 => H2O2 + 1-Methylpyrrolinium + NH3  (cytosol)
   Genes: mmc:Mmcs_2000 or msa:Mycsm_03689

2. Primary-Amine Oxidase, EC 1.4.3.21
   Cadaverine + H2O + O2 => 5-Aminopentanal + NH3 + H2O2  (cytosol)
   Genes: mmc:Mmcs_2000 or msa:Mycsm_03689

3. (E)-cinnamoyl-CoA:(R)-phenyllactate CoA-transferase, EC 2.8.3.17
   (E)-Cinnamoyl-CoA + PLCT <=> (R)-Phenyllactyl-CoA + H+ + (E)-Cinnamate  (cytosol)
   Genes: cbb:CLD_1231 or cbo:CBO3292 or cbl:CLK_2708

Genes: mmc:Mmcs_2000, msa:Mycsm_03689, cbb:CLD_1231, cbo:CBO3292, cbl:CLK_2708

Subsystem: Tropane, piperidine and pyridine alkaloid biosynthesis